D-xylose degradation I in an organism or community that the file does not name
Subsystem of GCA_001077535.2 (dienerlab/2026_strain_course), a genome-scale metabolic model of an organism or community that the file does not name. It holds 7 reactions and 2 genes.

1. D-glucose aldose-ketose-isomerase (rxn00223_c0), EC 5.3.1.5
   D-Glucose <=> D-Fructose  (cytosol)
   Genes: CP011968_1_2963
   KEGG R00307; MetaNetX MNXR105254

2. D-glucose aldose-ketose-isomerase (rxn15035_c0), EC 5.3.1.5
   beta-D-Glucose <=> D-Fructose  (cytosol)
   Genes: CP011968_1_2963

3. alpha-D-Glucose aldose-ketose-isomerase (rxn15087_c0), EC 5.3.1.5
   ALPHA-D-GLUCOSE <=> D-Fructose  (cytosol)
   Genes: CP011968_1_2963

4. D-xylose aldose-ketose-isomerase (rxn01044_c0), EC 5.3.1.5
   Xylose <=> D-Lyxulose  (cytosol)
   Genes: CP011968_1_2963
   KEGG R01432; MetaNetX MNXR105253

5. ATP:D-xylulose 5-phosphotransferase (rxn01199_c0), EC 2.7.1.17
   ATP + D-Lyxulose => H+ + ADP + D-Xylulose5-phosphate  (cytosol)
   Genes: CP011968_1_2964
   KEGG R01639; MetaNetX MNXR105255

6. D-xylose aldose-ketose-isomerase (rxn15191_c0), EC 5.3.1.5
   alpha-D-Xylose <=> D-Lyxulose  (cytosol)
   Genes: CP011968_1_2963

7. D-xylose aldose-ketose-isomerase (rxn15192_c0), EC 5.3.1.5
   beta-D-Xylose <=> D-Lyxulose  (cytosol)
   Genes: CP011968_1_2963